Reactions with no subsystem in an organism or community that the file does not name (part 147 of 226)
Subsystem of Universal-model-MNXref-all (YunliEricHsieh/IMIC), a genome-scale metabolic model of an organism or community that the file does not name. It holds 64337 reactions.

40667. MNXR186363_c
   a tetrahydrofolate + formaldehyde <-> H2O  (cytosol)

40668. MNXR186941_c
   syringate + a tetrahydrofolate <-> 3-O-methylgallate  (cytosol)

40669. MNXR187122_c
   a tetrahydrofolate + ATP + formate <-> ADP + phosphate  (cytosol)

40670. MNXR188021_c
   a tetrahydrofolate + L-serine <-> glycine + H2O  (cytosol)

40671. MNXR157423_c
   Erythro 3 HydroxyL aspartate + N5 hydroxyL ornithine + L-aspartate + glycine + L-serine + L-ornithine + L-2,4-diaminobutanoate <-> Ferribactin Pputida KT2440 specific + 6 H2O  (cytosol)

40672. MNXR162427_c
   Ferribactin Pputida KT2440 specific <-> Pyoverdine precursor I  (cytosol)

40673. MNXR157843_c
   acetyl-CoA + glycine <-> N-acetylglycine + CoA  (cytosol)

40674. MNXR157857_c
   Iminoglycine + H2O2 <-> glycine + O2  (cytosol)

40675. MNXR157861_c
   Gly-Cys + H2O <-> glycine + L-cysteine  (cytosol)

40676. MNXR157872_c
   Gly-Leu + H2O <-> L-Leucine + glycine  (cytosol)

40677. MNXR155441_c
   L-Leucine + L-threonine + L-cysteine <-> Cystyl-Leucyl-Threonine + 2 H2O  (cytosol)

40678. MNXR155668_c
   Beta alanylL leucine + H2O <-> D-alanine + L-Leucine  (cytosol)

40679. MNXR152190_c
   2 D-alanine + three disacharide linked murein units (pentapeptide crosslinked tetrapeptide (A2pm->D-ala) tetrapeptide corsslinked tetrapeptide (A2pm->D-ala)) (middle of chain) <-> 6 H(+) + Three linked disacharide pentapeptide murein units (uncrosslinked, middle of chain)  (cytosol)

40680. MNXR152191_c
   2 D-alanine + three disacharide linked murein units (pentapeptide crosslinked tetrapeptide (A2pm->D-ala) tetrapeptide corsslinked tetrapeptide (A2pm->D-ala)) (middle of chain) <-> three linked disacharide pentapeptide murein units (uncrosslinked, middle of chain)  (cytosol)

40681. MNXR152192_c
   5 H(+) + D-alanine + two disacharide linked murein units, tetrapeptide crosslinked tetrapeptide (A2pm->D-ala) (middle of chain) <-> two disacharide linked murein units, pentapeptide crosslinked tetrapeptide (A2pm->D-ala) (middle of chain) + H2O  (cytosol)

40682. MNXR145566_c
   4 H(+) + Two linked disacharide pentapeptide and tetrapeptide murein units (uncrosslinked, middle of chain) <-> two disacharide linked murein units, pentapeptide crosslinked tetrapeptide (A2pm->D-ala) (middle of chain) + H2O  (cytosol)

40683. MNXR145567_c
   two linked disacharide pentapeptide and tetrapeptide murein units (uncrosslinked, middle of chain) <-> two disacharide linked murein units, pentapeptide crosslinked tetrapeptide (A2pm->D-ala) (middle of chain) + H2O  (cytosol)

40684. MNXR152193_c
   D-alanine + two disacharide linked murein units, tetrapeptide corsslinked tetrapeptide (A2pm->D-ala) (middle of chain) <-> two disacharide linked murein units, pentapeptide crosslinked tetrapeptide (A2pm->D-ala) (middle of chain) + H2O  (cytosol)

40685. MNXR189592_c
   4 H(+) + D-alanyl-D-alanine + two disacharide linked murein units, tripeptide crosslinked tetrapeptide (A2pm->D-ala) (middle of chain) <-> two disacharide linked murein units, pentapeptide crosslinked tetrapeptide (A2pm->D-ala) (middle of chain) + H2O  (cytosol)

40686. MNXR152194_c
   6 H(+) + D-alanine + Three disacharide linked murein units (tetrapeptide crosslinked tetrapeptide (A2pm->D-ala) & tetrapeptide corsslinked tetrapeptide (A2pm->D-ala)) (middle of chain) <-> three disacharide linked murein units (pentapeptide crosslinked tetrapeptide (A2pm->D-ala) tetrapeptide corsslinked tetrapeptide (A2pm->D-ala)) (middle of chain) + H2O  (cytosol)

40687. MNXR152195_c
   D-alanine + three disacharide linked murein units (tetrapeptide crosslinked tetrapeptide (A2pm->D-ala) & tetrapeptide corsslinked tetrapeptide (A2pm->D-ala)) (middle of chain) <-> three disacharide linked murein units (pentapeptide crosslinked tetrapeptide (A2pm->D-ala) tetrapeptide corsslinked tetrapeptide (A2pm->D-ala)) (middle of chain) + H2O  (cytosol)

40688. MNXR152196_c
   D-alanine + Two linked disacharide tetrapeptide murein units (uncrosslinked, middle of chain) <-> Two linked disacharide pentapeptide and tetrapeptide murein units (uncrosslinked, middle of chain) + H2O  (cytosol)

40689. MNXR152197_c
   D-alanine + two linked disacharide tetrapeptide murein units (uncrosslinked, middle of chain) <-> two linked disacharide pentapeptide and tetrapeptide murein units (uncrosslinked, middle of chain) + H2O  (cytosol)

40690. MNXR152198_c
   D-alanine + Two linked disacharide tetrapeptide and tripeptide murein units (uncrosslinked, middle of chain) <-> Two linked disacharide pentapeptide and tripeptide murein units (uncrosslinked, middle of chain) + H2O  (cytosol)

40691. MNXR152212_c
   Two disacharide linked murein units, pentapeptide corsslinked tripeptide (A2pm->A2pm) (middle of chain) + H2O <-> Two linked disacharide pentapeptide and tripeptide murein units (uncrosslinked, middle of chain)  (cytosol)

40692. MNXR152199_c
   D-alanine + two linked disacharide tetrapeptide and tripeptide murein units (uncrosslinked, middle of chain) <-> two linked disacharide pentapeptide and tripeptide murein units (uncrosslinked, middle of chain) + H2O  (cytosol)

40693. MNXR152213_c
   Two disacharide linked murein units, pentapeptide corsslinked tripeptide (A2pm->A2pm) (middle of chain) + H2O <-> two linked disacharide pentapeptide and tripeptide murein units (uncrosslinked, middle of chain)  (cytosol)

40694. MNXR152204_c
   D-alanine + Two linked disacharide tetrapeptide and tripeptide murein units (uncrosslinked, middle of chain) <-> Two linked disacharide tetrapeptide murein units (uncrosslinked, middle of chain) + H2O  (cytosol)

40695. MNXR152200_c
   H(+) + two disacharide linked murein units, tetrapeptide crosslinked tetrapeptide (A2pm->D-ala) (middle of chain) + H2O <-> Two linked disacharide tetrapeptide murein units (uncrosslinked, middle of chain)  (cytosol)

40696. MNXR152214_c
   2 N-Acetyl-D-glucosamine(anhydrous)N-Acetylmuramyl-tetrapeptide <-> Two linked disacharide tetrapeptide murein units (uncrosslinked, middle of chain)  (cytosol)

40697. MNXR152205_c
   D-alanine + two linked disacharide tetrapeptide and tripeptide murein units (uncrosslinked, middle of chain) <-> two linked disacharide tetrapeptide murein units (uncrosslinked, middle of chain) + H2O  (cytosol)

40698. MNXR152201_c
   two disacharide linked murein units, tetrapeptide corsslinked tetrapeptide (A2pm->D-ala) (middle of chain) + H2O <-> two linked disacharide tetrapeptide murein units (uncrosslinked, middle of chain)  (cytosol)

40699. MNXR152215_c
   2 an N-acetyl-D-glucosamine-(anhydrous)-N-acetylmuramyl-tetrapeptide <-> two linked disacharide tetrapeptide murein units (uncrosslinked, middle of chain)  (cytosol)

40700. MNXR152208_c
   D-alanine + Two linked disacharide tripeptide murein units (uncrosslinked, middle of chain) <-> Two linked disacharide tetrapeptide and tripeptide murein units (uncrosslinked, middle of chain) + H2O  (cytosol)

40701. MNXR145564_c
   Two linked disacharide tetrapeptide and tripeptide murein units (uncrosslinked, middle of chain) <-> two disacharide linked murein units, tripeptide crosslinked tetrapeptide (A2pm->D-ala) (middle of chain) + H2O  (cytosol)

40702. MNXR145565_c
   two linked disacharide tetrapeptide and tripeptide murein units (uncrosslinked, middle of chain) <-> two disacharide linked murein units, tripeptide crosslinked tetrapeptide (A2pm->D-ala) (middle of chain) + H2O  (cytosol)

40703. MNXR152216_c
   2 H(+) + Two linked disacharide tetrapeptide and tripeptide murein units (uncrosslinked, middle of chain) <-> N-Acetyl-D-glucosamine(anhydrous)N-Acetylmuramyl-tripeptide + N-Acetyl-D-glucosamine(anhydrous)N-Acetylmuramyl-tetrapeptide  (cytosol)

40704. MNXR152217_c
   N-Acetyl-D-glucosamine(anhydrous)N-Acetylmuramyl-tripeptide + an N-acetyl-D-glucosamine-(anhydrous)-N-acetylmuramyl-tetrapeptide <-> two linked disacharide tetrapeptide and tripeptide murein units (uncrosslinked, middle of chain)  (cytosol)

40705. MNXR152209_c
   D-alanine + two linked disacharide tripeptide murein units (uncrosslinked, middle of chain) <-> two linked disacharide tetrapeptide and tripeptide murein units (uncrosslinked, middle of chain) + H2O  (cytosol)

40706. MNXR152218_c
   4 H(+) + Two linked disacharide tripeptide murein units (uncrosslinked, middle of chain) <-> 2 N-Acetyl-D-glucosamine(anhydrous)N-Acetylmuramyl-tripeptide  (cytosol)

40707. MNXR152219_c
   2 N-Acetyl-D-glucosamine(anhydrous)N-Acetylmuramyl-tripeptide <-> two linked disacharide tripeptide murein units (uncrosslinked, middle of chain)  (cytosol)

40708. MNXR152211_c
   two linked disacharide tripeptide murein units (uncrosslinked, middle of chain) <-> two disacharide linked murein units, tripeptide crosslinked tripeptide (A2pm->A2pm) (middle of chain) + H2O  (cytosol)

40709. MNXR152210_c
   4 H(+) + Two linked disacharide tripeptide murein units (uncrosslinked, middle of chain) <-> two disacharide linked murein units, tripeptide crosslinked tripeptide (A2pm->A2pm) (middle of chain) + H2O  (cytosol)

40710. MNXR189594_c
   D-alanyl-D-alanine + two disacharide linked murein units, tripeptide crosslinked tripeptide (A2pm->A2pm) (middle of chain) <-> 4 H(+) + Two disacharide linked murein units, pentapeptide corsslinked tripeptide (A2pm->A2pm) (middle of chain) + H2O  (cytosol)

40711. MNXR152895_c
   2 H(+) + N-acetyl-D-glucosamine + 1,6-anhydrous-N-Acetylmuramyl-tripeptide <-> N-Acetyl-D-glucosamine(anhydrous)N-Acetylmuramyl-tripeptide + H2O  (cytosol)

40712. MNXR152896_c
   N-acetyl-D-glucosamine + 1,6-anhydrous-N-Acetylmuramyl-tripeptide <-> N-Acetyl-D-glucosamine(anhydrous)N-Acetylmuramyl-tripeptide + H2O  (cytosol)

40713. MNXR152899_c
   D-alanine + N-Acetyl-D-glucosamine(anhydrous)N-Acetylmuramyl-tripeptide <-> 2 H(+) + N-Acetyl-D-glucosamine(anhydrous)N-Acetylmuramyl-tetrapeptide + H2O  (cytosol)

40714. MNXR152220_c
   H(+) + two disacharide linked murein units, tetrapeptide crosslinked tetrapeptide (A2pm->D-ala) (middle of chain) + N-Acetyl-D-glucosamine(anhydrous)N-Acetylmuramyl-tetrapeptide <-> three disacharide linked murein units (tetrapeptide crosslinked tetrapeptide (A2pm->D-ala), one uncrosslinked tetrapaptide) (middle of chain)  (cytosol)

40715. MNXR152202_c
   Three disacharide linked murein units (tetrapeptide crosslinked tetrapeptide (A2pm->D-ala) & tetrapeptide corsslinked tetrapeptide (A2pm->D-ala)) (middle of chain) + H2O <-> three disacharide linked murein units (tetrapeptide crosslinked tetrapeptide (A2pm->D-ala), one uncrosslinked tetrapaptide) (middle of chain)  (cytosol)

40716. MNXR152203_c
   three disacharide linked murein units (tetrapeptide crosslinked tetrapeptide (A2pm->D-ala) & tetrapeptide corsslinked tetrapeptide (A2pm->D-ala)) (middle of chain) + H2O <-> three disacharide linked murein units (tetrapeptide crosslinked tetrapeptide (A2pm->D-ala), one uncrosslinked tetrapaptide) (middle of chain)  (cytosol)

40717. MNXR152221_c
   two disacharide linked murein units, tetrapeptide corsslinked tetrapeptide (A2pm->D-ala) (middle of chain) + an N-acetyl-D-glucosamine-(anhydrous)-N-acetylmuramyl-tetrapeptide <-> three disacharide linked murein units (tetrapeptide crosslinked tetrapeptide (A2pm->D-ala), one uncrosslinked tetrapaptide) (middle of chain)  (cytosol)

40718. MNXR152897_c
   N-Acetyl-D-glucosamine(anhydrous)N-Acetylmuramic acid + L-alanine-D-glutamate-meso-2,6-diaminoheptanedioate-D-alanine <-> N-Acetyl-D-glucosamine(anhydrous)N-Acetylmuramyl-tetrapeptide + H2O  (cytosol)

40719. MNXR152901_c
   N-acetyl-D-glucosamine + 1,6-anhydrous-N-Acetylmuramyl-tetrapeptide <-> N-Acetyl-D-glucosamine(anhydrous)N-Acetylmuramyl-tetrapeptide + H2O  (cytosol)

40720. MNXR152900_c
   D-alanine + N-Acetyl-D-glucosamine(anhydrous)N-Acetylmuramyl-tripeptide <-> an N-acetyl-D-glucosamine-(anhydrous)-N-acetylmuramyl-tetrapeptide + H2O  (cytosol)

40721. MNXR152898_c
   N-Acetyl-D-glucosamine(anhydrous)N-Acetylmuramic acid + L-alanine-D-glutamate-meso-2,6-diaminoheptanedioate-D-alanine <-> an N-acetyl-D-glucosamine-(anhydrous)-N-acetylmuramyl-tetrapeptide + H2O  (cytosol)

40722. MNXR152902_c
   N-acetyl-D-glucosamine + 1,6-anhydrous-N-Acetylmuramyl-tetrapeptide <-> an N-acetyl-D-glucosamine-(anhydrous)-N-acetylmuramyl-tetrapeptide + H2O  (cytosol)

40723. MNXR187164_c
   an N-acetyl-D-glucosamine-(anhydrous)-N-acetylmuramyl-tetrapeptide + H2O <-> an N-acetyl-D-glucosamine-N-acetylmuramyl-tetrapeptide  (cytosol)

40724. MNXR192674_c
   H(+) + L-Alanyl-gamma-D-glutamyl-meso-2,6-diaminoheptanedioate + N-Acetyl-D-glucosamine(anhydrous)N-Acetylmuramic acid <-> N-Acetyl-D-glucosamine(anhydrous)N-Acetylmuramyl-tripeptide + H2O  (cytosol)

40725. MNXR192675_c
   L-alanine-D-glutamate-meso-2,6-diaminoheptanedioate + N-Acetyl-D-glucosamine(anhydrous)N-Acetylmuramic acid <-> N-Acetyl-D-glucosamine(anhydrous)N-Acetylmuramyl-tripeptide + H2O  (cytosol)

40726. MNXR152965_c
   D-alanine + 1,6-anhydrous-N-Acetylmuramyl-tripeptide <-> 1,6-anhydrous-N-Acetylmuramyl-tetrapeptide + H2O  (cytosol)

40727. MNXR152963_c
   L-alanine-D-glutamate-meso-2,6-diaminoheptanedioate-D-alanine + 1,6-anhydrous-N-Acetylmuramate <-> 1,6-anhydrous-N-Acetylmuramyl-tetrapeptide + H2O  (cytosol)

40728. MNXR152966_c
   D-alanine + 1,6-anhydrous-N-Acetylmuramyl-tripeptide <-> 1,6-anhydrous-N-Acetylmuramyl-tetrapeptide + H2O  (cytosol)

40729. MNXR152964_c
   L-alanine-D-glutamate-meso-2,6-diaminoheptanedioate-D-alanine + 1,6-anhydrous-N-Acetylmuramate <-> 1,6-anhydrous-N-Acetylmuramyl-tetrapeptide + H2O  (cytosol)

40730. MNXR154153_c
   2-amino-4-oxopentanoate + CoA <-> acetyl-CoA + D-alanine  (cytosol)

40731. MNXR153948_c
   2 NADH + 2 acetyl-CoA + 2 H2O2 + 3'-S-hydroxy-pravastatin-tetranor-CoA <-> 2 CoA + O2 + 3'-S-hydroxy-pravastatin-CoA + 2 NAD(+) + 2 H2O  (cytosol)

40732. MNXR151833_c
   H(+) + NADH + 17beta-hydroxy-5alpha-androstan-3-one <-> 5alpha-androstane-3alpha,17beta-diol + NAD(+)  (cytosol)

40733. MNXR192159_c
   H(+) + 17beta-hydroxy-5alpha-androstan-3-one + NADPH <-> NADP(+) + 5alpha-androstane-3alpha,17beta-diol  (cytosol)

40734. MNXR153805_c
   14-methyl-hexa-decanoyl-ACP + NADP(+) <-> 14-methyl-trans-hexa-dec-2-enoyl-ACP + NADPH  (cytosol)

40735. MNXR153799_c
   14-methyl-3-hydroxy-hexa-decanoyl-ACP <-> 14-methyl-trans-hexa-dec-2-enoyl-ACP + H2O  (cytosol)

40736. MNXR153806_c
   14-methyl-pentadecanoyl-ACP + NADP(+) <-> 14-methyl-trans-pentadec-2-enoyl-ACP + NADPH  (cytosol)

40737. MNXR153800_c
   14-methyl-3-hydroxy-pentadecanoyl-ACP <-> 14-methyl-trans-pentadec-2-enoyl-ACP + H2O  (cytosol)

40738. MNXR153821_c
   15-methyl-trans-hexa-dec-2-enoyl-ACP + NADPH <-> 15-methyl-hexa-decanoyl-ACP + NADP(+)  (cytosol)

40739. MNXR153826_c
   16-methyl-hexa-decanoyl-ACP + NADP(+) <-> 16-methyl-trans-hexa-dec-2-enoyl-ACP + NADPH  (cytosol)

40740. MNXR153822_c
   16-methyl-3-hydroxy-hexa-decanoyl-ACP <-> 16-methyl-trans-hexa-dec-2-enoyl-ACP + H2O  (cytosol)

40741. MNXR153827_c
   16-methyl-pentadecanoyl-ACP + NADP(+) <-> 16-methyl-trans-pentadec-2-enoyl-ACP NAD oxidoreductase A-specific + NADPH  (cytosol)

40742. MNXR153823_c
   16-methyl-3-hydroxy-pentadecanoyl-ACP <-> 16-methyl-trans-pentadec-2-enoyl-ACP NAD oxidoreductase A-specific + H2O  (cytosol)

40743. MNXR153832_c
   17-methyl-hexa-decanoyl-ACP + NADP(+) <-> 17-methyl-trans-hexa-dec-2-enoyl-ACP + NADPH  (cytosol)

40744. MNXR153830_c
   17-methyl-3-hydroxy-hexa-decanoyl-ACP <-> 17-methyl-trans-hexa-dec-2-enoyl-ACP + H2O  (cytosol)

40745. MNXR153836_c
   1-hydroxymidazolam + NADP(+) + H2O <-> H(+) + midazolam + O2 + NADPH  (cytosol)

40746. MNXR154036_c
   4-hydroxymidazolam + NADP(+) + H2O <-> H(+) + midazolam + O2 + NADPH  (cytosol)

40747. MNXR153844_c
   2 trans 4 cis decadienoyl CoA + NADPH <-> (2E)-decenoyl-CoA + NADP(+)  (cytosol)

40748. MNXR151254_c
   (2E)-decenoyl-CoA + H2O <-> (3R)-3-hydroxydecanoyl-CoA  (cytosol)

40749. MNXR168746_c
   H(+) + NADH + 3-oxodecanoyl-CoA <-> NAD(+) + (3R)-3-hydroxydecanoyl-CoA  (cytosol)

40750. MNXR152134_c
   NADH + (9Z,11E)-13-Oxooctadeca-9,11-dienoic acid <-> (9Z,11E)-(13S)-13-Hydroxyoctadeca-9,11-dienoic acid + NAD(+)  (cytosol)

40751. MNXR142610_c
   (9Z,11E)-(13S)-13-Hydroxyoctadeca-9,11-dienoic acid + H2O <-> (9Z,11E)-(13S)-13-Hydroperoxyoctadeca-9,11-dienoic acid  (cytosol)

40752. MNXR145444_c
   (9Z,12Z)-octadecadienoate + O2 <-> (9Z,11E)-(13S)-13-Hydroperoxyoctadeca-9,11-dienoic acid  (cytosol)

40753. MNXR152643_c
   H(+) + NADH + (2E)-3-(3-hydroxyphenyl)prop-2-enoate + O2 <-> (E)-caffeate + NAD(+) + H2O  (cytosol)

40754. MNXR148124_c
   H(+) + (E)-caffeate + O2 <-> 3-(2-Carboxyethenyl)-cis,cis-muconate  (cytosol)

40755. MNXR148125_c
   2 H(+) + 3-(2-carboxyethenyl)-cis,cis-muconate <-> (E)-caffeate + O2  (cytosol)

40756. MNXR175887_c
   H(+) + (E)-4-coumarate + O2 + NADPH <-> NADP(+) + (E)-caffeate + H2O  (cytosol)

40757. MNXR153866_c
   ortho-hydroxyatorvastatin + NADP(+) + H2O <-> H(+) + 7-[4-[anilino(oxo)methyl]-2-(4-fluorophenyl)-3-phenyl-5-propan-2-yl-1-pyrrolyl]-3,5-dihydroxyheptanoic acid + O2 + NADPH  (cytosol)

40758. MNXR154008_c
   para-hydroxyatorvastatin + NADP(+) + H2O <-> H(+) + 7-[4-[anilino(oxo)methyl]-2-(4-fluorophenyl)-3-phenyl-5-propan-2-yl-1-pyrrolyl]-3,5-dihydroxyheptanoic acid + O2 + NADPH  (cytosol)

40759. MNXR154824_c
   7-[4-[anilino(oxo)methyl]-2-(4-fluorophenyl)-3-phenyl-5-propan-2-yl-1-pyrrolyl]-3,5-dihydroxyheptanoic acid <-> Atorvastatin-lactone + H2O  (cytosol)

40760. MNXR153872_c
   H(+) + O2 + NADPH + Atorvastatin-lactone <-> NADP(+) + 2-hydroxy-atorvastatin-lactone / ortho-hydroxy-atorvastatin lactone + H2O  (cytosol)

40761. MNXR153901_c
   2 H(+) + pravastatin sodium + 2 O2 + 2 NADPH <-> 2 NADP(+) + 3'-alpha,5'beta-dihydroxy-pravastatin / 3'-alpha5'beta6'beta-trihydroxy pravastatin + 2 H2O  (cytosol)

40762. MNXR153904_c
   2,2-dimethylbutanoic acid [8-[2-(4-hydroxy-6-oxo-2-oxanyl)ethyl]-3,7-dimethyl-1,2,3,7,8,8a-hexahydronaphthalen-1-yl] ester + O2 + NADPH <-> NADP(+) + 3',5'-dihydrodiol-simvastatin-lactone form + H2O  (cytosol)

40763. MNXR153908_c
   3-Dehydrocholic acid + NADP(+) + 2 H2O <-> O2 + cholate + NADPH  (cytosol)

40764. MNXR170131_c
   choloyl-CoA + allodeoxycholate <-> cholate + allodeoxycholoyl-CoA  (cytosol)

40765. MNXR185005_c
   choloyl-CoA <-> deoxycholoyl-CoA + cholate  (cytosol)

40766. MNXR130789_c
   deoxycholoyl-CoA + aminomethanesulfonate <-> Deoxycholoyl-aminomethanesulfonate + CoA  (cytosol)

40767. MNXR170132_c
   deoxycholoyl-CoA + allocholate <-> deoxycholate + allocholoyl-CoA  (cytosol)

40768. MNXR153916_c
   3-dehydro-Deoxycholate + NADP(+) + 2 H2O <-> O2 + deoxycholate + NADPH  (cytosol)

40769. MNXR170137_c
   deoxycholoyl-CoA + beta-muricholate <-> deoxycholate + beta-muricholoyl-CoA  (cytosol)

40770. MNXR170140_c
   deoxycholoyl-CoA + ursodeoxycholate <-> ursodeoxycholoyl-CoA + deoxycholate  (cytosol)

40771. MNXR158091_c
   glycoursodeoxycholic acid + CoA <-> glycine + ursodeoxycholoyl-CoA  (cytosol)

40772. MNXR157881_c
   Gly-Phe + H2O <-> glycine + L-phenylalanine  (cytosol)

40773. MNXR157884_c
   Selenoprotein + glycine + Thioredoxin + phosphate <-> acetyl phosphate + thioredoxin disulfide + NH4(+) + H2O  (cytosol)

40774. MNXR160833_c
   2 H(+) + D-xylulose 5-phosphate + phosphate <-> acetyl phosphate + glyceraldehyde 3-phosphate + H2O  (cytosol)

40775. MNXR176960_c
   acetyl phosphate + Ox-Thioredoxin + NH4(+) <-> glycine + Red-Thioredoxin + phosphate  (cytosol)

40776. MNXR159189_c
   Ditrans,octacis-undecaprenyldiphospho-N-acetyl-(N-acetyl-beta-D-glucosaminyl)muramoyl-L-alanyl-gamma-D-glutamyl-L-lysyl-D-alanyl-D-alanine + glycine <-> Ditrans,octacis-undecaprenyldiphospho-N-acetyl-(N-acetylglucosaminyl)muramoyl-L-alanyl-gamma-D-isoglutaminyl-L-lysyl-(N6-glycyl)-D-alanyl-D-alanine + H2O  (cytosol)

40777. MNXR159190_c
   Ditrans,octacis-undecaprenyldiphospho-N-acetyl-(N-acetylglucosaminyl)muramoyl-L-alanyl-gamma-D-isoglutaminyl-L-lysyl-(N6-glycyl)-D-alanyl-D-alanine + 2 glycine <-> Ditrans,octacis-undecaprenyldiphospho-N-acetyl-(N-acetylglucosaminyl)muramoyl-L-alanyl-gamma-D-isoglutaminyl-L-lysyl-(glycyl)3-D-alanyl-D-alanine + 2 H2O  (cytosol)

40778. MNXR159191_c
   Ditrans,octacis-undecaprenyldiphospho-N-acetyl-(N-acetylglucosaminyl)muramoyl-L-alanyl-gamma-D-isoglutaminyl-L-lysyl-(glycyl)3-D-alanyl-D-alanine + 2 glycine <-> Peptidoglycan monomer: ditrans,octacis-undecaprenyldiphospho-N-acetyl-(N-acetylglucosaminyl)muramoyl-L-alanyl-gamma-D-isoglutaminyl-L-lysyl-(glycyl)5-D-alanyl-D-alanine + 2 H2O  (cytosol)

40779. MNXR162298_c
   propanoyl-CoA + glycine <-> CoA + propionylglycine  (cytosol)

40780. MNXR162471_c
   H(+) + diphosphate + AMP + glycolithocholate <-> glycine + ATP + lithocholate  (cytosol)

40781. MNXR162654_c
   glycine + L-serine + L-glutamate <-> Seryl-Glycyl-Glutamate + 2 H2O  (cytosol)

40782. MNXR162790_c
   H(+) + octanedioyl-CoA + glycine <-> CoA + Suberylglycine  (cytosol)

40783. MNXR162998_c
   (2E)-2-methylbut-2-enoyl-CoA + glycine <-> CoA + tiglylglycine  (cytosol)

40784. MNXR163053_c
   glycine + L-glutamate + L-tryptophan <-> Tryptophanyl-Glutamyl-Glycine + 2 H2O  (cytosol)

40785. MNXR163061_c
   L-aspartate + glycine + L-tryptophan <-> Tryptophanyl-Glycyl-Aspartate + 2 H2O  (cytosol)

40786. MNXR163067_c
   L-valine + glycine + L-tryptophan <-> Tryptophanyl-Glycyl-Valine + 2 H2O  (cytosol)

40787. MNXR163138_c
   glycine + L-cysteine + L-tyrosine <-> Tyrosyl-Cysteinyl-Glycine + 2 H2O  (cytosol)

40788. MNXR163240_c
   L-valine + glycine + L-arginine <-> Valyl-Arginyl-Glycine + 2 H2O  (cytosol)

40789. MNXR164331_c
   a holo-[glycyl-carrier protein] + glycine + ATP <-> diphosphate + O-(S-glycylpantetheine-4'-phosphoryl)-L-serine residue + AMP  (cytosol)

40790. MNXR164332_c
   a holo-[glycyl-carrier protein] + glycyl-5'-AMP <-> O-(S-glycylpantetheine-4'-phosphoryl)-L-serine residue + AMP  (cytosol)

40791. MNXR164333_c
   a [DhbF non-ribosomal peptide synthase] + glycyl-5'-AMP <-> O-(S-glycylpantetheine-4'-phosphoryl)-L-serine residue + AMP  (cytosol)

40792. MNXR164334_c
   a [DhbF non-ribosomal peptide synthase] + glycine + ATP <-> diphosphate + O-(S-glycylpantetheine-4'-phosphoryl)-L-serine residue + AMP  (cytosol)

40793. MNXR164335_c
   a 2,3-dihydroxybenzoyl-[DhbB aryl-carrier protein] + O-(S-glycylpantetheine-4'-phosphoryl)-L-serine residue <-> a holo-[DhbB aryl-carrier protein] + a 2,3-dihydroxybenzoyl-glycyl-[DhbF non-ribosomal peptide synthase]  (cytosol)

40794. MNXR164325_c
   a 2,3-dihydroxybenzoyl-[DhbB aryl-carrier protein] + AMP <-> a holo-[DhbB aryl-carrier protein] + 2,3-dihydroxybenzoyl-5'-AMP  (cytosol)

40795. MNXR164326_c
   a 2,3-dihydroxybenzoyl-[DhbB aryl-carrier protein] + diphosphate + AMP <-> a holo-[DhbB aryl-carrier protein] + ATP + 2,3-dihydroxybenzoate  (cytosol)

40796. MNXR153337_c
   2,3-dihydroxybenzoate + L-serine <-> 2,3-dihydroxybenzoylserine + H2O  (cytosol)

40797. MNXR164323_c
   a 2,3-dihydroxybenzoyl-[aryl-carrier protein] + diphosphate + AMP <-> an aryl-carrier protein + ATP + 2,3-dihydroxybenzoate  (cytosol)

40798. MNXR120698_c
   an aryl-carrier protein + quinoxaline-2-carboxyl adenylate <-> a quinoxaline-2-carboxyl-[aryl-carrier protein] + AMP  (cytosol)

40799. MNXR185712_c
   quinoxaline-2-carboxyl adenylate + ACP <-> a quinoxaline-2-carboxyl-[aryl-carrier protein] + AMP  (cytosol)

40800. MNXR185946_c
   L-alanine + a quinoxaline-2-carboxyl-[aryl-carrier protein] + 2 ATP + L-serine <-> 2 diphosphate + a quinoxaline-2-carboxyl-D-seryl-L-alanyl-[non-ribosomal peptide synthase] + 2 AMP  (cytosol)

40801. MNXR120713_c
   an aryl-carrier protein + 3-hydroxyquinaldate adenylate <-> a 3-hydroxyquinaldyl-[aryl-carrier protein] + AMP  (cytosol)

40802. MNXR185087_c
   3-hydroxyquinaldate adenylate + ACP <-> a 3-hydroxyquinaldyl-[aryl-carrier protein] + AMP  (cytosol)

40803. MNXR186393_c
   2 diphosphate + a 3-hydroxyquinaldyl-D-cysteinyl-glycyl-[non-ribosomal peptide synthase] + 2 AMP <-> a 3-hydroxyquinaldyl-[aryl-carrier protein] + glycine + 2 ATP + L-cysteine  (cytosol)

40804. MNXR164369_c
   O-(S-3R-hydroxyhexadecanoylpantetheine-4'-phosphoryl)-L-serine residue + glycine <-> a soluble [acyl-carrier protein] + commendamide  (cytosol)

40805. MNXR164012_c
   a soluble [acyl-carrier protein] + 2-oxo-3-(phosphooxy)propyl 7-methyl-3-oxooctanoate <-> a 7-methyl-3-oxooctanoyl-[acp] + dihydroxyacetone phosphate  (cytosol)

40806. MNXR185323_c
   ACP + 2-oxo-3-(phosphooxy)propyl 7-methyl-3-oxooctanoate <-> a 7-methyl-3-oxooctanoyl-[acp] + dihydroxyacetone phosphate  (cytosol)

40807. MNXR154085_c
   6-deoxy-6-sulphofructose 1-phosphate <-> Sulpholactaldehyde + dihydroxyacetone phosphate  (cytosol)

40808. MNXR153998_c
   2,3-Dihydroxypropane-1-sulfonate + NAD(+) <-> NADH + Sulpholactaldehyde  (cytosol)

40809. MNXR155819_c
   Sn-glycerol-3-phosphate + NAD(+) <-> NADH + dihydroxyacetone phosphate  (cytosol)

40810. MNXR155820_c
   Sn-glycerol-3-phosphate + NADP(+) <-> NADPH + dihydroxyacetone phosphate  (cytosol)

40811. MNXR157500_c
   ubiquinone-9 + sn-glycerol 3-phosphate <-> ubiquinol-9 + dihydroxyacetone phosphate  (cytosol)

40812. MNXR158874_c
   D-tagatofuranose 6-phosphate <-> D-glyceraldehyde + dihydroxyacetone phosphate  (cytosol)

40813. MNXR190338_c
   AH2 + (R)-glycerate <-> A + D-glyceraldehyde + H2O  (cytosol)

40814. MNXR189365_c
   AH2 <-> H2 + A  (cytosol)

40815. MNXR166102_c
   2 [Fe(III)-cytochrome c3] + H2 <-> 2 [Fe(II)-cytochrome c3]  (cytosol)

40816. MNXR169766_c
   2 [Fe(III)-cytochrome c3] + hydrogen sulfide + sulfite <-> 2 [Fe(II)-cytochrome c3] + thiosulfate  (cytosol)

40817. MNXR163680_c
   [SoxY protein]-L-cysteine + thiosulfate + 2 Ferricytochrome c <-> an S-sulfosulfanyl-L-cysteine residue + 2 Ferrocytochrome c  (cytosol)

40818. MNXR163646_c
   an S-sulfosulfanyl-L-cysteine residue + H2O <-> S-sulfanyl-L-cysteine residue + sulfate  (cytosol)

40819. MNXR163681_c
   thiosulfate + S-sulfanyl-L-cysteine residue + 2 Ferricytochrome c <-> 2 Ferrocytochrome c + an S-(2-sulfodisulfanyl)-L-cysteine residue  (cytosol)

40820. MNXR151653_c
   2 Ferricytochrome c + 2 H2O <-> 2 Ferrocytochrome c + H2O2  (cytosol)

40821. MNXR151778_c
   4 Ferricytochrome c + 2 H2O <-> 4 Ferrocytochrome c + O2  (cytosol)

40822. MNXR151796_c
   nitrite + 2 Ferricytochrome c + H2O <-> 2 Ferrocytochrome c + nitric acid  (cytosol)

40823. MNXR192745_c
   thiocyanate + 2 Ferricytochrome c + H2O <-> sulfur + cyanate + 2 Ferrocytochrome c  (cytosol)

40824. MNXR173731_c
   sulfur + 2 Cytochrome c2+ <-> hydrogen sulfide + 2 Cytochrome c3+  (cytosol)

40825. MNXR164371_c
   thiouracil + H2O <-> H(+) + hydrogen sulfide + uracil  (cytosol)

40826. MNXR166418_c
   O-phospho-L-seryl-tRNA(Cys) + hydrogen sulfide <-> L-Cysteinyl-tRNA(Cys) + phosphate  (cytosol)

40827. MNXR165903_c
   tRNA(Cys) + ATP + L-cysteine <-> diphosphate + AMP + L-Cysteinyl-tRNA(Cys)  (cytosol)

40828. MNXR166399_c
   tRNA(Cys) + L-cysteine <-> L-Cysteinyl-tRNA(Cys) + H2O  (cytosol)

40829. MNXR167449_c
   thiosulfate + ubiquinol-10 <-> 2 H(+) + hydrogen sulfide + sulfite + ubiquinone-10  (cytosol)

40830. MNXR169548_c
   thiosulfate + a quinol <-> hydrogen sulfide + sulfite + a quinone  (cytosol)

40831. MNXR170145_c
   hydrogen sulfide + O-succinyl-L-serine <-> succinate + L-cysteine  (cytosol)

40832. MNXR162795_c
   diphosphate + succinyl-CoA + AMP <-> succinate + ATP + CoA  (cytosol)

40833. MNXR163554_c
   CO2 + succinate + 2-Hydroxyornithine lipid <-> 2-oxoglutarate + O2 + Ornithine lipid  (cytosol)

40834. MNXR162418_c
   1-pyrroline + L-glutamate + H2O <-> putrescine + 2-oxoglutarate  (cytosol)

40835. MNXR132030_c
   putrescine <-> pool  (cytosol)

40836. MNXR130497_c
   pool <-> ((STAT1 activated)(STAT1 activated)) + messenger RNA  (cytosol)

40837. MNXR130487_c
   2 STAT1_activated <-> ((STAT1 activated)(STAT1 activated))  (cytosol)

40838. MNXR130492_c
   ((STAT1 activated)(STAT1 activated)) + Phosphatase <-> ((STAT1 activated)(STAT1 activated)(PP))  (cytosol)

40839. MNXR130493_c
   Phosphatase + ((STAT1)(STAT1_activated)) <-> ((STAT1 activated)(STAT1 activated)(PP))  (cytosol)

40840. MNXR115287_c
   2 an mRNA fragment <-> messenger RNA + H2O  (cytosol)

40841. MNXR123183_c
   an RNase product with a 3' phosphate + an RNase product with a 5' OH <-> messenger RNA + H2O  (cytosol)

40842. MNXR130500_c
   pool <-> messenger RNA  (cytosol)

40843. MNXR174265_c
   an mRNA fragment <-> messenger RNA  (cytosol)

40844. MNXR174278_c
   messenger RNA <-> 2 ssRNAs  (cytosol)

40845. MNXR174267_c
   RNase E degradation substrate mRNA <-> ssRNAs  (cytosol)

40846. MNXR174269_c
   RNase III mRNA processing substrate <-> RNase III processing product mRNA + 2 ssRNAs  (cytosol)

40847. MNXR115277_c
   2 an mRNA fragment + RNase III processing product mRNA <-> RNase III mRNA processing substrate + 2 H2O  (cytosol)

40848. MNXR174271_c
   a tRNA precursor with a 5' extension and a short 3' extension <-> ssRNAs + a tRNA precursor with a short 3' extension  (cytosol)

40849. MNXR177735_c
   RNase E mRNA processing substrate <-> RNase E processing product mRNA + ssRNAs  (cytosol)

40850. MNXR183585_c
   an mRNA fragment + RNase E processing product mRNA <-> RNase E mRNA processing substrate + H2O  (cytosol)

40851. MNXR177736_c
   a 9S rRNA <-> a 5S rRNA + 2 ssRNAs  (cytosol)

40852. MNXR123307_c
   a 9S rRNA + 2 H2O <-> 2 an rRNA fragment + a 5S rRNA  (cytosol)

40853. MNXR123311_c
   a 23S rRNA + H2O <-> 2 an rRNA fragment  (cytosol)

40854. MNXR123312_c
   2 an rRNA fragment <-> a single-stranded oligoribonucleotide + H2O  (cytosol)

40855. MNXR115274_c
   mature tRNA + a single-stranded oligoribonucleotide <-> tRNA precursor + H2O  (cytosol)

40856. MNXR132220_c
   tRNA precursor + H2O <-> Oligonucleotide + tRNA  (cytosol)

40857. MNXR148399_c
   ATP + Oligonucleotide <-> ADP + 5'-Phospho-DNA  (cytosol)

40858. MNXR148398_c
   ATP + 5'-Dephospho-DNA <-> ADP + 5'-Phospho-DNA  (cytosol)

40859. MNXR148400_c
   ATP + 5'-Dephospho-DNA <-> ADP + 5'-Phospho-DNA  (cytosol)

40860. MNXR133150_c
   N-Formylmethionyl-tRNA(fMet) + puromycin <-> N-Formylmethionyl-puromycin + tRNA  (cytosol)

40861. MNXR135086_c
   diphosphate + tRNA containing 6-isopentenyladenosine <-> isopentenyl diphosphate + tRNA  (cytosol)

40862. MNXR113468_c
   isopentenyl phosphate + ATP <-> ADP + isopentenyl diphosphate  (cytosol)

40863. MNXR116653_c
   diphosphate + omega, mono-trans, poly-cis-pentaprenyl diphosphate <-> (2Z,6Z,10E)-tetraprenyl diphosphate + isopentenyl diphosphate  (cytosol)

40864. MNXR173811_c
   diphosphate + (2Z,6Z,10E)-tetraprenyl diphosphate <-> isopentenyl diphosphate + (2Z,6E)-farnesyl diphosphate  (cytosol)

40865. MNXR116654_c
   diphosphate + omega, mono-trans, poly-cis-hexaprenyl diphosphate <-> omega, mono-trans, poly-cis-pentaprenyl diphosphate + isopentenyl diphosphate  (cytosol)

40866. MNXR116655_c
   diphosphate + omega, mono-trans, poly-cis-heptaprenyl diphosphate <-> omega, mono-trans, poly-cis-hexaprenyl diphosphate + isopentenyl diphosphate  (cytosol)

40867. MNXR116656_c
   diphosphate + omega, mono-trans, poly-cis-octaprenyl diphosphate <-> omega, mono-trans, poly-cis-heptaprenyl diphosphate + isopentenyl diphosphate  (cytosol)

40868. MNXR122653_c
   (2E,6E)-farnesyl diphosphate + 9 isopentenyl diphosphate <-> 9 diphosphate + all-trans-dodecaprenyl diphosphate  (cytosol)

40869. MNXR122780_c
   (2E,6E)-farnesyl diphosphate + 10 isopentenyl diphosphate <-> 10 diphosphate + all-trans-tridecaprenyl diphosphate  (cytosol)

40870. MNXR123087_c
   (2E,6E)-farnesyl diphosphate + 13 isopentenyl diphosphate <-> 13 diphosphate + di-trans, poly-cis-polyprenyl diphosphate (C80)  (cytosol)

40871. MNXR123088_c
   di-trans, poly-cis-polyprenyl diphosphate (C80) + H2O <-> diphosphate + di-trans, poly-cis-polyprenol (C80)  (cytosol)

40872. MNXR131106_c
   7 diphosphate + all-trans-undecaprenyl diphosphate <-> cis,trans,trans-Geranylgeranyl diphosphate + 7 isopentenyl diphosphate  (cytosol)

40873. MNXR137747_c
   (2E)-geranyl diphosphate + diphosphate <-> 1,1-dimethyl-4-phenylpiperazinium iodide + isopentenyl diphosphate  (cytosol)

40874. MNXR143649_c
   diphosphate + poly-cis-Polyprenyl diphosphate longer by one C5 unit <-> poly-cis-Polyprenyl diphosphate + isopentenyl diphosphate  (cytosol)

40875. MNXR145196_c
   diphosphate + All-trans-Heptaprenyl diphosphate <-> all-trans-hexaprenyl diphosphate + isopentenyl diphosphate  (cytosol)

40876. MNXR118617_c
   diphosphate + 3-all trans-hexaprenyl-4-amino-5-methoxybenzoate <-> 4-amino-3-methoxybenzoate + all-trans-hexaprenyl diphosphate  (cytosol)

40877. MNXR145197_c
   diphosphate + all-trans-heptaprenyl diphosphate <-> all-trans-hexaprenyl diphosphate + isopentenyl diphosphate  (cytosol)

40878. MNXR146116_c
   diphosphate + all-trans-hexaprenyl diphosphate <-> All trans Pentaprenyl diphosphate + isopentenyl diphosphate  (cytosol)

40879. MNXR146117_c
   diphosphate + all-trans-hexaprenyl diphosphate <-> (2E,6E,10E,14E)-geranylfarnesyl diphosphate + isopentenyl diphosphate  (cytosol)

40880. MNXR114078_c
   diphosphate + ophiobolin F <-> (2E,6E,10E,14E)-geranylfarnesyl diphosphate + H2O  (cytosol)

40881. MNXR120703_c
   diphosphate + stellata-2,6,19-triene <-> (2E,6E,10E,14E)-geranylfarnesyl diphosphate  (cytosol)

40882. MNXR170203_c
   diphosphate + sesterfisherol <-> (2E,6E,10E,14E)-geranylfarnesyl diphosphate + H2O  (cytosol)

40883. MNXR170297_c
   diphosphate + beta-geranylfarnesene <-> (2E,6E,10E,14E)-geranylfarnesyl diphosphate  (cytosol)

40884. MNXR170488_c
   6 diphosphate + tetra-trans,hexa-cis-undecaprenyl diphosphate <-> (2E,6E,10E,14E)-geranylfarnesyl diphosphate + 6 isopentenyl diphosphate  (cytosol)

40885. MNXR186678_c
   diphosphate + 2-(geranylfernesyl)phenazine <-> 2-hydroxyphenazine + (2E,6E,10E,14E)-geranylfarnesyl diphosphate  (cytosol)

40886. MNXR122619_c
   CO2 + 2-hydroxyphenazine <-> H(+) + 2-hydroxyphenazine-1-carboxylate  (cytosol)

40887. MNXR182332_c
   H(+) + O2 + NADPH + phenazine-1-carboxylate <-> NADP(+) + 2-hydroxyphenazine-1-carboxylate + H2O  (cytosol)

40888. MNXR153920_c
   3-dehydro-Lithocholate + NADP(+) + 2 H2O <-> O2 + NADPH + lithocholate  (cytosol)

40889. MNXR162470_c
   H(+) + diphosphate + AMP + taurolithocholate <-> taurine + ATP + lithocholate  (cytosol)

40890. MNXR153083_c
   chenodeoxycholoyl-CoA + taurine <-> CoA + Taurochenodeoxycholate  (cytosol)

40891. MNXR162918_c
   taurohyocholate + NADP(+) + H2O <-> Taurochenodeoxycholate + O2 + NADPH  (cytosol)

40892. MNXR157741_c
   5-l-glutamyl-peptide + taurine <-> 5-l-glutamyl-taurine + TRNA charged with amino acids for peptide synthesis  (cytosol)

40893. MNXR157742_c
   Gamma-gamma-se-methylselenocysteine + TRNA charged with amino acids for peptide synthesis <-> 5-l-glutamyl-peptide + Se-methylselenocysteine  (cytosol)

40894. MNXR158961_c
   Ibuprofen-CoA-S form + taurine <-> Taurine conjugate of S-ibuprofen + CoA  (cytosol)

40895. MNXR169434_c
   an N-fatty acyl-taurine + CoA <-> taurine + a fatty acyl-CoA  (cytosol)

40896. MNXR169436_c
   dodecanoyl-CoA + taurine <-> H(+) + N-dodecanoyl-taurine + CoA  (cytosol)

40897. MNXR169437_c
   tetradecanoyl-CoA + taurine <-> H(+) + N-tetradecanoyl-taurine + CoA  (cytosol)

40898. MNXR169438_c
   octadecanoyl-CoA + taurine <-> H(+) + N-octadecanoyl-taurine + CoA  (cytosol)

40899. MNXR169439_c
   eicosanoyl-CoA + taurine <-> H(+) + N-eicosanoyl-taurine + CoA  (cytosol)

40900. MNXR171945_c
   (9Z)-octadecenoate + taurine <-> N-(9Z-octadecenoyl)-taurine + H2O  (cytosol)

40901. MNXR171946_c
   an N-fatty acyl-taurine + H2O <-> taurine + a fatty acid  (cytosol)

40902. MNXR171947_c
   taurine + docosanoate <-> N-docosanoyl-taurine + H2O  (cytosol)

40903. MNXR171948_c
   (15Z)-tetracosenoate + taurine <-> N-(15Z-tetracosenoyl)-taurine + H2O  (cytosol)

40904. MNXR171949_c
   taurine + tricosanoate <-> N-tricosanoyl-taurine + H2O  (cytosol)

40905. MNXR186263_c
   a 5-taurinomethyluridine in tRNA + a 7,8-dihydrofolate + GDP + a reduced unknown two electron carrier + phosphate <-> GTP + a 5,10-methylenetetrahydrofolate + taurine + tRNA-uridines + Acceptor + H2O  (cytosol)

40906. MNXR191417_c
   NADH + a 5,10-methylenetetrahydrofolate <-> a 5-methyltetrahydrofolate + NAD(+)  (cytosol)

40907. MNXR193206_c
   a 5-methyltetrahydrofolate + cob(I)alamin-[methionine synthase] <-> a tetrahydrofolate + methylcob(III)alamin-[methionine synthase]  (cytosol)

40908. MNXR193205_c
   cob(I)alamin-[methionine synthase] + L-methionine <-> L-homocysteine + methylcob(III)alamin-[methionine synthase]  (cytosol)

40909. MNXR185290_c
   2 L-homocysteine <-> 2 glutathione + L,L-homocystine  (cytosol)

40910. MNXR165216_c
   3 glutathione + arsenous acid <-> arsenic triglutathione + 3 H2O  (cytosol)

40911. MNXR193825_c
   (S)-S-adenosyl-L-methionine + a reduced thioredoxin + arsenic triglutathione + 2 H2O <-> S-adenosyl-L-homocysteine + 3 glutathione + an oxidized thioredoxin + methylarsonous acid  (cytosol)

40912. MNXR190670_c
   (S)-S-adenosyl-L-methionine + 2-demethylmenaquinol-8 <-> H(+) + S-adenosyl-L-homocysteine + menaquinol-8  (cytosol)

40913. MNXR190672_c
   (S)-S-adenosyl-L-methionine + 2-demethylmenaquinone-8 <-> S-adenosyl-L-homocysteine + menaquinol-8  (cytosol)

40914. MNXR190674_c
   (S)-S-adenosyl-L-methionine + 2-demethylmenaquinone-8 <-> H(+) + S-adenosyl-L-homocysteine + menaquinone-8  (cytosol)

40915. MNXR190810_c
   (S)-S-adenosyl-L-methionine + O2 + zymosterol <-> H(+) + S-adenosyl-L-homocysteine + ergosta-5,7,22,24(28)-tetraen-3beta-ol + 2 H2O  (cytosol)

40916. MNXR190872_c
   (S)-S-adenosyl-L-methionine + cytosine <-> H(+) + S-adenosyl-L-homocysteine + 5-methylcytosine  (cytosol)

40917. MNXR190910_c
   (S)-S-adenosyl-L-methionine + 3,4-dihydroxy-5-all-trans-decaprenylbenzoate <-> H(+) + S-adenosyl-L-homocysteine + 3-methoxy-4-hydroxy-5-all-trans-decaprenylbenzoate  (cytosol)

40918. MNXR190934_c
   (S)-S-adenosyl-L-methionine + 2-Octaprenyl-3-methyl-5-hydroxy-6-methoxy-1,4-benzoquinol (5 repeating units) <-> S-adenosyl-L-homocysteine + ubiquinol-6  (cytosol)

40919. MNXR191101_c
   (S)-S-adenosyl-L-methionine + Hyp(4-b1)Ara(2-b1)Ara[(2-a1)Gal](3-a1)Gal <-> S-adenosyl-L-homocysteine + Hyp(4-b1)Ara(2-b1)Ara[(2-a1)Gal](3-a1)MeGal  (cytosol)